A KEGG organism pathway
Organism: Bacillus sp. SB49 (Prokaryotes > Bacteria > Bacilli > Bacillus)
The steps and any description are KEGG's general ones. This genome's genes are matched to them by orthology.

[Reaction sequence 1]
1. D-Ribulose 5-phosphate <=> D-Arabinose 5-phosphate. D-Arabinose 5-phosphate <=> D-Ribulose 5-phosphate (R01530, EC 5.3.1.13). Catalysed by arabinose-5-phosphate isomerase: M662_16665.
2. D-Arabinose 5-phosphate => 3-Deoxy-D-manno-octulosonate 8-phosphate. 3-Deoxy-D-manno-octulosonate 8-phosphate + Orthophosphate <=> Phosphoenolpyruvate + D-Arabinose 5-phosphate + H2O (R03254, EC 2.5.1.55). Catalysed by 2-dehydro-3-deoxyphosphooctonate aldolase (KDO 8-P synthase): kdsA (M662_16670).
3. 3-Deoxy-D-manno-octulosonate 8-phosphate => 3-Deoxy-D-manno-octulosonate. 3-Deoxy-D-manno-octulosonate 8-phosphate + H2O <=> 3-Deoxy-D-manno-octulosonate + Orthophosphate (R03350, EC 3.1.3.45). Catalysed by 3-deoxy-D-manno-octulosonate 8-phosphate phosphatase (KDO 8-P phosphatase): M662_16660.
4. 3-Deoxy-D-manno-octulosonate => CMP-3-deoxy-D-manno-octulosonate. CTP + 3-Deoxy-D-manno-octulosonate <=> Diphosphate + CMP-3-deoxy-D-manno-octulosonate (R03351, EC 2.7.7.38). Catalysed by 3-deoxy-manno-octulosonate cytidylyltransferase (CMP-KDO synthetase): kdsB (M662_16675).

[Reaction sequence 2]
1. D-Glucose 1-phosphate => dTDP-glucose. dTTP + D-Glucose 1-phosphate <=> Diphosphate + dTDP-glucose (R02328, EC 2.7.7.24). Catalysed by glucose-1-phosphate thymidylyltransferase: rfbA (M662_16545).
2. dTDP-glucose => dTDP-4-oxo-6-deoxy-D-glucose. dTDP-glucose <=> dTDP-4-oxo-6-deoxy-D-glucose + H2O (R06513, EC 4.2.1.46). Catalysed by dTDP-glucose 4,6-dehydratase: rfbB (M662_16530).
3. dTDP-4-oxo-6-deoxy-D-glucose <=> dTDP-4-dehydro-beta-L-rhamnose (R06514, EC 5.1.3.13). Catalysed by dTDP-4-dehydrorhamnose 3,5-epimerase: rfbC (M662_16540).
4. dTDP-4-dehydro-beta-L-rhamnose => dTDP-L-rhamnose. dTDP-L-rhamnose + NADP+ <=> dTDP-4-dehydro-beta-L-rhamnose + NADPH + H+ (R02777, EC 1.1.1.133). Catalysed by dTDP-4-dehydrorhamnose reductase: rfbD (M662_16535).

[Reaction sequence 3]
1. UDP-N-acetyl-alpha-D-glucosamine <=> UDP-N-acetyl-D-mannosamine (R00420, EC 5.1.3.14). Catalysed by UDP-N-acetylglucosamine 2-epimerase (non-hydrolysing): wecB (M662_17310).
2. UDP-N-acetyl-D-mannosamine => UDP-N-acetyl-D-mannosaminouronate. UDP-N-acetyl-D-mannosamine + 2 NAD+ + H2O <=> UDP-N-acetyl-D-mannosaminouronate + 2 NADH + 2 H+ (R03317, EC 1.1.1.336). Catalysed by UDP-N-acetyl-D-mannosaminuronic acid dehydrogenase: M662_16755.

[Further reactions]
* UDP-N-acetyl-alpha-D-glucosamine => UDP-2-acetamido-4-dehydro-2,6-dideoxyglucose. UDP-N-acetyl-alpha-D-glucosamine <=> UDP-2-acetamido-4-dehydro-2,6-dideoxyglucose + H2O (R10266, EC 4.2.1.135). Catalysed by UDP-N-acetylglucosamine 4,6-dehydratase: M662_16595.
* UDP-glucose => UDP-glucuronate. UDP-glucose + H2O + 2 NAD+ <=> UDP-glucuronate + 2 NADH + 2 H+ (R00286, EC 1.1.1.22). Catalysed by UDPglucose 6-dehydrogenase: M662_16525.
* D-Glucose 1-phosphate <=> UDP-glucose. UTP + D-Glucose 1-phosphate <=> Diphosphate + UDP-glucose (R00289, EC 2.7.7.9). Catalysed by UTP--glucose-1-phosphate uridylyltransferase: galU (M662_14635), galU (M662_16590), galU (M662_18205).
* N-Acetyl-alpha-D-glucosamine 1-phosphate => UDP-N-acetyl-alpha-D-glucosamine. UTP + N-Acetyl-alpha-D-glucosamine 1-phosphate <=> Diphosphate + UDP-N-acetyl-alpha-D-glucosamine (R00416, EC 2.7.7.23). Catalysed by bifunctional UDP-N-acetylglucosamine pyrophosphorylase / glucosamine-1-phosphate N-acetyltransferase: glmU (M662_00540).

This pathway is O-Antigen nucleotide sugar biosynthesis - Bacillus sp. SB49.
KEGG pathway basb00541
Class: Metabolism > Glycan biosynthesis and metabolism

[Modules complete in this genome]
* CMP-KDO biosynthesis, ribulose-5P => CMP-KDO (M00063)
* dTDP-L-Rha biosynthesis, Glc-1P => dTDP-L-Rha (M00793)
* UDP-ManNAcA biosynthesis, UDP-GlcNAc => UDP-ManNAcA (M01014)
